SRR9219980.asm1 (Gibbons-Lab/2021_microbiome_course_data): Cofactor and Prosthetic Group Metabolism
Organism: an organism or community that the file does not name
22 reactions and 33 genes.
The model file names no subsystems; reactions are grouped by the subsystem or pathway that their identifiers have in BiGG, VMH, KEGG or MetaCyc, so a group may be only a fragment of its pathway.

- 4-(cytidine 5'-diphospho)-2-C-methyl-D-erythritol + ATP → 2-phospho-4-(cytidine 5'-diphospho)-2-C-methyl-D-erythritol + ADP + H+ in the cytosol. 4-(cytidine 5'-diphospho)-2-C-methyl-D-erythritol kinase, encoded by k141_36_22.
- ATP + Dephospho-CoA → ADP + CoA + H+ in the cytosol. Dephospho-CoA kinase, encoded by k141_85_7.
- GTP + 3 H2O → 2 5 Diamino 6 hydroxy 4 5 phosphoribosylamino pyrimidine + Formate + 2 H+ + Diphosphate in the cytosol. GTP cyclohydrolase II, encoded by k141_154_7.
- ATP + GTP → AMP + Guanosine 3'-diphosphate 5'-triphosphate + H+ in the cytosol. ATP:GTP 3'-diphosphotransferase (EC 2.7.6.5), encoded by k141_214_2 or k141_215_40 or k141_240_59 or k141_40_34. Rhea 22088, 22089; KEGG R00429; MetaNetX MNXR100457.
- 4-Methyl-5-(2-hydroxyethyl)-thiazole + ATP → 4-Methyl-5-(2-phosphoethyl)-thiazole + ADP + H+ in the cytosol. Hydroxyethylthiazole kinase, encoded by k141_105_8.
- 4-Amino-5-hydroxymethyl-2-methylpyrimidine + ATP → 4-Amino-2-methyl-5-phosphomethylpyrimidine + ADP + H+ in the cytosol. Hydroxymethylpyrimidine kinase (ATP), encoded by k141_105_10.
- 6-hydroxymethyl dihydropterin + ATP → 6-hydroxymethyl-dihydropterin pyrophosphate + AMP + H+ in the cytosol. 6-hydroxymethyl-dihydropterin pyrophosphokinase, encoded by k141_93_45.
- Nicotinate D-ribonucleoside + Phosphate ⇌ Nicotinate + Alpha-D-Ribose 1-phosphate + H+ in the cytosol. Nucleotide phosphatase, encoded by k141_193_4.
- Phosphate + N Ribosylnicotinamide ⇌ Nicotinamide + Alpha-D-Ribose 1-phosphate + H+ in the cytosol. Purine-nucleoside phosphorylase, encoded by k141_193_4.
- Beta-Alanine + ATP + (R)-Pantoate → AMP + (R)-Pantothenate + Diphosphate + H+ in the cytosol. Pantothenate synthase, encoded by k141_225_22.
- D-4'-Phosphopantothenate + CTP + L-Cysteine → N-((R)-4-Phosphopantothenoyl)-L-cysteine + CMP + Diphosphate + H+ in the cytosol. Phosphopantothenate-cysteine ligase, encoded by k141_196_24.
- ATP + Pyridoxal → ADP + Pyridoxal 5'-phosphate + H+ in the cytosol. Pyridoxal kinase, encoded by k141_105_10.
- ATP + Riboflavin C17H20N4O6 → ADP + FMN C17H19N4O9P + H+ in the cytosol. Riboflavin kinase, encoded by k141_154_27.
- ATP + FMN C17H19N4O9P + H+ → FAD + Diphosphate in the cytosol. FMN adenylyltransferase, encoded by k141_154_27.
- 4-(1-D-Ribitylamino)-5-aminouracil + 3,4-dihydroxy-2-butanone 4-phosphate → 6,7-Dimethyl-8-(1-D-ribityl)lumazine + 2 H2O + Phosphate in the cytosol. Riboflavin synthase, encoded by k141_154_6.
- Fe2+ + Staphyloferrin A ⇌ Iron bound extracellular staphyloferrin A in the extracellular space. Staphyloferrin A Mediated Iron Acquisition, encoded by k141_207_7 and k141_207_8 and k141_207_9.
- Fe2+ + Staphyloferrin B ⇌ Iron bound extracellular staphyloferrin B in the extracellular space. Staphyloferrin B Mediated Iron Acquisition, encoded by k141_207_7 and k141_207_8 and k141_207_9.
- 2 Superoxide anion + 2 H+ → Hydrogen peroxide + O2 in the cytosol. Superoxide dismutase, encoded by k141_127_18 or k141_4_97.
- Hydrogen peroxide + Reduced thioredoxin → 2 H2O + Oxidized thioredoxin in the cytosol. Hydrogen peroxide reductase (thioredoxin) (EC 1.11.1.15, 1.11.1.16), encoded by k141_188_55 or k141_231_7 or k141_258_92 or k141_36_17 or k141_71_6 or (k141_188_55 and k141_231_7) or (k141_188_55 and k141_71_6) or (k141_189_15 and k141_71_5) or (k141_231_7 and k141_71_5) or (k141_240_121 and k141_258_92) or (k141_258_92 and k141_71_5) or (k141_188_54 and k141_258_91 and k141_258_92) or (k141_258_91 and k141_258_92 and k141_71_5). MetaNetX MNXR104815.
- ATP + L-Cysteine + 1-deoxy-D-xylulose 5-phosphate + L-Tyrosine → 4-Hydroxy-benzyl alcohol + 4-Methyl-5-(2-phosphoethyl)-thiazole + L-Alanine + AMP + CO2 + H2O + Diphosphate + H+ in the cytosol. Thiazole phosphate synthesis, encoded by k141_172_84 or k141_252_9.
- N-Lipoyl gcvh-L protein + NAD+ → N-Lipoyl ADP-ribose gcvh-L protein + Nicotinamide in the cytosol. GcvH-L complex ADP ribosylation, no gene assigned.
- N-Lipoyl ADP-ribose gcvh-L protein + H2O → ADPribose + N-Lipoyl gcvh-L protein + H+ in the cytosol. GcvH-L complex reverse ADP ribosylation, encoded by k141_172_152.

Genes: k141_36_22, k141_85_7, k141_154_27, k141_172_152, k141_154_7, k141_214_2, k141_215_40, k141_240_59, k141_40_34, k141_105_8, k141_105_10, k141_93_45, k141_193_4, k141_225_22, k141_196_24, k141_154_6, k141_207_7, k141_207_8, k141_207_9, k141_127_18, k141_4_97, k141_188_55, k141_231_7, k141_258_92, k141_36_17, k141_71_6, k141_189_15, k141_71_5, k141_240_121, k141_188_54, k141_258_91, k141_172_84, k141_252_9